Pentose phosphate pathway in Listeria monocytogenes
Subsystem of Listeria_monocytogenes_Finland_1988 (opencobra/cobratoolbox), a genome-scale metabolic model of Listeria monocytogenes. It holds 16 reactions and 31 genes.

- beta-D-glucose 6-phosphate + NADP+ <-> 6-phospho-D-glucono-1,5-lactone + H+ + NADPH in the cytosol. beta-D-Glucose-6-phosphateNADP+ 1-oxoreductase (EC 1.1.1.363, 1.1.1.49), encoded by 393127.9.peg.1997.
- D-Glucose 6-phosphate + NADP+ <-> 6-phospho-D-glucono-1,5-lactone + H+ + NADPH in the cytosol. Glucose 6-Phosphate Dehydrogenase (EC 1.1.1.363, 1.1.1.49), encoded by 393127.9.peg.1997.
- 6-phospho-D-glucono-1,5-lactone + H2O -> 6-Phospho-D-gluconate + H+ in the cytosol. 6-Phosphogluconolactonase (EC 3.1.1.31), encoded by 393127.4.peg.531.
- 6-Phospho-D-gluconate + NADP+ -> CO2 + NADPH + D-ribulose 5-phosphate(2-) in the cytosol. Phosphogluconate Dehydrogenase (EC 1.1.1.351, 1.1.1.44), encoded by 393127.9.peg.1382.
- D-ribulose 5-phosphate(2-) <-> D-xylulose 5-phosphate(2-) in the cytosol. Ribulose 5-Phosphate 3-Epimerase (EC 5.1.3.1), encoded by 393127.9.peg.2632 or 393127.9.peg.2630 or 393127.9.peg.494 or 393127.9.peg.1835 or 393127.9.peg.500.
- alpha-D-Ribose 5-phosphate + D-xylulose 5-phosphate(2-) <-> Glyceraldehyde 3-phosphate + Sedoheptulose 7-phosphate in the cytosol. Transketolase (EC 2.2.1.1), encoded by 393127.4.peg.1287 or (393127.9.peg.1047 and 393127.9.peg.1046) or 393127.9.peg.1311 or 393127.9.peg.356.
- 2-deoxy-D-ribose 5-phosphate(2-) <-> acetaldehyde + Glyceraldehyde 3-phosphate in the cytosol. 2-Deoxy-D-ribose-5-phosphate acetaldehyde-lyase, encoded by 393127.9.peg.2015.
- Glyceraldehyde 3-phosphate + Sedoheptulose 7-phosphate <-> D-Erythrose 4-phosphate + D-Fructose 6-phosphate in the cytosol. Transaldolase (EC 2.2.1.2), encoded by 393127.9.peg.495 or 393127.9.peg.2714 or 393127.9.peg.648 or 393127.9.peg.357.
- Sedoheptulose 1,7-bisphosphate <-> Dihydroxyacetone phosphate + D-Erythrose 4-phosphate in the cytosol. Sedoheptulose 1,7-bisphosphate D-glyceraldehyde-3-phosphate-lyase (EC 4.1.2, 4.1.2.13), encoded by 393127.9.peg.2156 or 393127.9.peg.2525.
- D-Erythrose 4-phosphate + D-xylulose 5-phosphate(2-) <-> D-Fructose 6-phosphate + Glyceraldehyde 3-phosphate in the cytosol. Transketolase (EC 2.2.1.1), encoded by 393127.4.peg.1287 or (393127.9.peg.1047 and 393127.9.peg.1046) or 393127.9.peg.1311 or 393127.9.peg.356.
- ATP + Sedoheptulose 7-phosphate -> ADP + H+ + Sedoheptulose 1,7-bisphosphate in the cytosol. ATPSedoheptulose 7-phosphate 1-phosphotransferase (EC 2.7.1, 2.7.1.11), encoded by 393127.9.peg.1580.
- alpha-D-Ribose 5-phosphate <-> D-ribulose 5-phosphate(2-) in the cytosol. Ribose-5-Phosphate Isomerase (EC 5.3.1.6), encoded by 393127.9.peg.2633 or 393127.9.peg.2645 or 393127.9.peg.742 or 393127.9.peg.493 or 393127.9.peg.987 or 393127.9.peg.359.
- ATP + D-gluconate -> 6-Phospho-D-gluconate + ADP + H+ in the cytosol. gluconokinase (EC 2.7.1.12), encoded by 393127.9.peg.2682.
- alpha-D-Ribose 1-phosphate <-> alpha-D-Ribose 5-phosphate in the cytosol. Phosphopentomutase (EC 5.4.2, 5.4.2.2, 5.4.2.7), encoded by 393127.9.peg.1972.
- ATP + alpha-D-Ribose 5-phosphate <-> AMP + H+ + 5-Phospho-alpha-D-ribose 1-diphosphate in the cytosol. Phosphoribosylpyrophosphate Synthetase (EC 2.7.6.1), encoded by 393127.9.peg.504 or 393127.9.peg.210.
- 2-Deoxy-D-ribose 1-phosphate <-> 2-deoxy-D-ribose 5-phosphate(2-) in the cytosol. 2-Deoxy-D-Ribose 1-Phosphate 1, 5-Phosphomutase Ec:5.4.2.7, encoded by 393127.9.peg.1972.

Genes: 393127.9.peg.2015, 393127.9.peg.2156, 393127.9.peg.2525, 393127.9.peg.1997, 393127.9.peg.1382, 393127.9.peg.2682, 393127.9.peg.1580, 393127.4.peg.531, 393127.9.peg.1972, 393127.9.peg.504, 393127.9.peg.210, 393127.9.peg.2632, 393127.9.peg.2630, 393127.9.peg.494, 393127.9.peg.1835, 393127.9.peg.500, 393127.9.peg.2633, 393127.9.peg.2645, 393127.9.peg.742, 393127.9.peg.493, 393127.9.peg.987, 393127.9.peg.359, 393127.9.peg.495, 393127.9.peg.2714, 393127.9.peg.648, 393127.9.peg.357, 393127.4.peg.1287, 393127.9.peg.1047, 393127.9.peg.1046, 393127.9.peg.1311, 393127.9.peg.356